One subsystem of reduced_model_S42 (LewisLabUCSD/iCHO3K), a genome-scale metabolic model of an organism or community that the file does not name: 3 reactions and 2 genes.

- 3 h2o + 4-imidazolone-5-propanoate <-> H+ + ammonium + 4-oxoglutaramate + formate in the cytosol. non-enzymatic, no gene assigned.
- h2o + 4-imidazolone-5-propanoate -> H+ + n-formimidoyl-l-glutamate in the cytosol. imidazolonepropionase (EC 3.5.2, 3.5.2.7), encoded by Amdhd1.
- H+ + 5,6,7,8-tetrahydrofolate + n-formimidoyl-l-glutamate -> l-glutamate(1-) + 5-formiminotetrahydrofolate in the cytosol. Glutamate formimidoyltransferase (EC 2.1.2.5, 4.3.1.4), encoded by Ftcd.

Genes: Ftcd, Amdhd1

Subsystem: HISTIDINE METABOLISM